AGORA2 Escherichia coli O157 H7 str EC4115: Cell wall biosynthesis
Organism: Escherichia coli O157 H7 str EC4115
36 reactions and 22 genes.

reaction | equation | compartment | EC | gene rule | PMID
Ethanolamine ammonia-lyase | Ethanolamine -> Acetaldehyde + Ammonium | cytosol | 4.3.1.7 | ECH74115_RS18460 or ECH74115_RS18455 | -
glucosamine-1-phosphate N-acetyltransferase | Acetyl-CoA + D-Glucosamine 1-phosphate -> N-Acetyl-D-glucosamine 1-phosphate + Coenzyme A + proton | cytosol | 2.3.1.157 | 444450.8.5052_5_4.peg | -
glutamine synthetase (uaaAgld) | ATP + Ammonium + Undecaprenyl-diphospho-N-acetylmuramoyl-(N-acetylglucosamine)-L-alanyl-D-glutamyl-L-lysyl-D-alanyl-D-alanine -> ADP + proton + hydrogenphosphate + Undecaprenyl-diphospho-N-acetylmuramoyl-(N-acetylglucosamine)-L-alanyl-D-glutaminyl-L-lysyl-D-alanyl-D-alanine | cytosol | 6.3.1.2 | ECH74115_RS26400 | -
3-hydroxybutyryl-CoA dehydrogenase | 3-hydroxyadipyl-CoA + Nicotinamide adenine dinucleotide -> 2 proton + Nicotinamide adenine dinucleotide - reduced + 3-Oxoadipyl-CoA | cytosol | 1.1.1.157 | - | -
Hexadecanoyl(palmitoyl)-glycerol-3-phosphate O-acyltransferase | Glycerol 3-phosphate + fa6coa,Iso-C16:0 CoA Isohexadecanoyl-CoA <-> 1-hexadecanoyl-sn-glycerol 3-phosphate + Coenzyme A | cytosol | - | ECH74115_RS27425 or (ECH74115_RS07710 and ECH74115_RS21800) | -
phosphoglucosamine mutase | D-Glucosamine 1-phosphate <-> D-Glucosamine 6-phosphate | cytosol | 5.4.2.10 | 444450.8.4405_3.peg | -
Stearoyl-glycerol-3-phosphate O-acyltransferase | Glycerol 3-phosphate + Stearoyl-CoA (n-C18:0CoA) -> 1-octadecanoyl-sn-glycerol 3-phosphate + Coenzyme A | cytosol | - | ECH74115_RS27425 or (ECH74115_RS21800 and ECH74115_RS07710) | -
Tetradecanoyl-CoA(myristoyl)-glycerol-3-phosphate O-acyltransferase | Glycerol 3-phosphate + Tetradecanoyl-CoA (n-C14:0CoA) <-> 1-tetradecanoyl-sn-glycerol 3-phosphate + Coenzyme A | cytosol | - | ECH74115_RS27425 or (ECH74115_RS21800 and ECH74115_RS07710) | -
dTDP-4-amino-4,6-dideoxy-D-glucose transaminase | dTDP-4-dehydro-6-deoxy-alpha-D-glucose(2-) + L-glutamate -> 2-Oxoglutarate + dTDP-4-amino-4,6-dideoxy-D-galactose | cytosol | 2.6.1.59 | ECH74115_RS25980 | -
dTDP-4-amino-4,6-dideoxy-D-glucose acetyltransferase | Acetyl-CoA + dTDP-4-amino-4,6-dideoxy-D-galactose -> Coenzyme A + dTDP-4-acetamido-4,6-dideoxy-D-galactose + proton | cytosol | 2.3.1.210 | ECH74115_RS25975 | -
DTDP-4-Dehydrorhamnose 3, 5-Epimerase | dTDP-4-dehydro-6-deoxy-alpha-D-glucose(2-) -> dTDP-4-dehydro-6-deoxy-L-mannose(2-) | cytosol | 5.1.3.13 | - | -
myristoyl-lipoteichoic acid synthesis (n=24), linked, N-acetylglucosamine substituted | Myristoyllipoteichoic acid (n=24), linked, unsubstituted + 24 UDP-N-acetyl-alpha-D-glucosamine(2-) <-> 24 proton + Myristoyllipoteichoic acid (n=24), linked, N-acetyl-D-glucosamine + 24 UDP | cytosol | 2.7.8.- | ECH74115_RS25945 | -
palmitoyl-lipoteichoic acid synthesis (n=24), linked, N-acetylglucosamine substituted | Palmitoyllipoteichoic acid (n=24), linked, unsubstituted + 24 UDP-N-acetyl-alpha-D-glucosamine(2-) <-> 24 proton + Palmitoyllipoteichoic acid (n=24), linked, N-acetyl-D-glucosamine + 24 UDP | cytosol | 2.7.8.- | ECH74115_RS25945 | -
stearoyl-lipoteichoic acid synthesis (n=24), linked, N-acetylglucosamine substituted | Stearoyllipoteichoic acid (n=24), linked, unsubstituted + 24 UDP-N-acetyl-alpha-D-glucosamine(2-) <-> 24 proton + Stearoyllipoteichoic acid (n=24), linked, N-acetyl-D-glucosamine + 24 UDP | cytosol | 2.7.8.- | ECH74115_RS25945 | -
anteisopentadecanoyl-lipoteichoic acid synthesis (n=24), linked, N-acetylglucosamine substituted | Anteisopentadecanoyllipoteichoic acid (n=24), linked, unsubstituted + 24 UDP-N-acetyl-alpha-D-glucosamine(2-) <-> Anteisopentadecanoyllipoteichoic acid (n=24), linked, N-acetyl-D-glucosamine + 24 proton + 24 UDP | cytosol | 2.7.8.- | ECH74115_RS25945 | -
anteisoheptadecanoyl-lipoteichoic acid synthesis (n=24), linked, N-acetylglucosamine substituted | Anteisoheptadecanoyllipoteichoic acid (n=24), linked, unsubstituted + 24 UDP-N-acetyl-alpha-D-glucosamine(2-) <-> Anteisoheptadecanoyllipoteichoic acid (n=24), linked, N-acetyl-D-glucosamine + 24 proton + 24 UDP | cytosol | 2.7.8.- | ECH74115_RS25945 | -
isotetradecanoyl-lipoteichoic acid synthesis (n=24), linked, N-acetylglucosamine substituted | Isotetradecanoyllipoteichoic acid (n=24), linked, unsubstituted + 24 UDP-N-acetyl-alpha-D-glucosamine(2-) <-> 24 proton + Isotetradecanoyllipoteichoic acid (n=24), linked, N-acetyl-D-glucosamine + 24 UDP | cytosol | 2.7.8.- | ECH74115_RS25945 | -
isopentadecanoyl-lipoteichoic acid synthesis (n=24), linked, N-acetylglucosamine substituted | Isopentadecanoyllipoteichoic acid (n=24), linked, unsubstituted + 24 UDP-N-acetyl-alpha-D-glucosamine(2-) <-> 24 proton + Isopentadecanoyllipoteichoic acid (n=24), linked, N-acetyl-D-glucosamine + 24 UDP | cytosol | 2.7.8.- | ECH74115_RS25945 | -
isohexadecanoyl-lipoteichoic acid synthesis (n=24), linked, N-acetylglucosamine substituted | Isohexadecanoyllipoteichoic acid (n=24), linked, unsubstituted + 24 UDP-N-acetyl-alpha-D-glucosamine(2-) <-> 24 proton + Isohexadecanoyllipoteichoic acid (n=24), linked, N-acetyl-D-glucosamine + 24 UDP | cytosol | 2.7.8.- | ECH74115_RS25945 | -
isoheptadecanoyl-lipoteichoic acid synthesis (n=24), linked, N-acetylglucosamine substituted | Isoheptadecanoyllipoteichoic acid (n=24), linked, unsubstituted + 24 UDP-N-acetyl-alpha-D-glucosamine(2-) <-> 24 proton + Isoheptadecanoyllipoteichoic acid (n=24), linked, N-acetyl-D-glucosamine + 24 UDP | cytosol | 2.7.8.- | ECH74115_RS25945 | -
UDP-N-acetylenolpyruvoylglucosamine reductase | proton + Nicotinamide adenine dinucleotide phosphate - reduced + UDP-N-acetyl-3-O-(1-carboxyvinyl)-D-glucosamine -> Nicotinamide adenine dinucleotide phosphate + UDP-N-acetylmuramate | cytosol | 1.1.1.158 | ECH74115_RS27020 | -
UDP-N-acetylmuramoyl-L-alanine synthetase | L-alanine + ATP + UDP-N-acetylmuramate -> ADP + proton + hydrogenphosphate + UDP-N-acetylmuramoyl-L-alanine | cytosol | 6.3.2.8 | ECH74115_RS01035 | -
UDP-N-acetylmuramoyl-L-alanyl-D-glutamate synthetase | ATP + D-Glutamate + UDP-N-acetylmuramoyl-L-alanine -> ADP + proton + hydrogenphosphate + UDP-N-acetylmuramoyl-L-alanyl-D-glutamate | cytosol | 6.3.2.9 | ECH74115_RS01020 | -
UDP-N-acetylmuramoyl-L-alanyl-D-glutamyl-meso-2,6-diaminopimelate synthetase | meso-2,6-Diaminoheptanedioate + ATP + UDP-N-acetylmuramoyl-L-alanyl-D-glutamate -> ADP + proton + hydrogenphosphate + UDP-N-acetylmuramoyl-L-alanyl-D-gamma-glutamyl-meso-2,6-diaminopimelate | cytosol | 6.3.2.13 | ECH74115_RS01005 | -
UDP-N-acetylmuramoyl-L-alanyl-D-glutamyl-meso-2,6-diaminopimeloyl-D-alanyl-D-alanine synthetase | D-Alanyl-D-alanine + ATP + UDP-N-acetylmuramoyl-L-alanyl-D-gamma-glutamyl-meso-2,6-diaminopimelate -> ADP + proton + hydrogenphosphate + UDP-N-acetylmuramoyl-L-alanyl-D-glutamyl-meso-2,6-diaminopimeloyl-D-alanyl-D-alanine | cytosol | 6.3.2.15 | - | -
phospho-N-acetylmuramoyl-pentapeptide-transferase (meso-2,6-diaminopimelate) | Undecaprenyl phosphate + UDP-N-acetylmuramoyl-L-alanyl-D-glutamyl-meso-2,6-diaminopimeloyl-D-alanyl-D-alanine -> Undecaprenyl-diphospho-N-acetylmuramoyl-L-alanyl-D-glutamyl-meso-2,6-diaminopimeloyl-D-alanyl-D-alanine + UMP | cytosol | 2.7.8.13 | ECH74115_RS01015 | -
UDP-N-acetylglucosamine-N-acetylmuramyl-(pentapeptide)pyrophosphoryl-undecaprenol N-acetylglucosamine transferase | UDP-N-acetyl-alpha-D-glucosamine(2-) + Undecaprenyl-diphospho-N-acetylmuramoyl-L-alanyl-D-glutamyl-meso-2,6-diaminopimeloyl-D-alanyl-D-alanine -> proton + Undecaprenyl-diphospho-N-acetylmuramoyl-(N-acetylglucosamine)-L-ala-D-glu-meso-2,6-diaminopimeloyl-D-ala-D-ala + UDP | cytosol | 2.4.1.227 | ECH74115_RS01030 | -
glutamine synthetase (uaagmda) | ATP + Ammonium + Undecaprenyl-diphospho-N-acetylmuramoyl-(N-acetylglucosamine)-L-ala-D-glu-meso-2,6-diaminopimeloyl-D-ala-D-ala -> ADP + proton + hydrogenphosphate + Undecaprenyl-diphospho-N-acetylmuramoyl-(N-acetylglucosamine)-L-alanyl-D-glutaminyl-meso-2,6-diaminopimeloyl-D-alanyl-D-alanine | cytosol | 6.3.1.2 | ECH74115_RS26400 | -
Peptidoglycan subunit synthesis | Peptidoglycan polymer (n-1 subunits) + proton + Undecaprenyl-diphospho-N-acetylmuramoyl-(N-acetylglucosamine)-L-ala-D-glu-meso-2,6-diaminopimeloyl-D-ala-D-ala -> Peptidoglycan polymer (n subunits) + Carbon dioxide + Undecaprenyl diphosphate | cytosol | - | ECH74115_RS01330 or ECH74115_RS23390 | -
undecaprenyl-diphosphatase | Water + Undecaprenyl diphosphate -> proton + hydrogenphosphate + Undecaprenyl phosphate | cytosol | 3.6.1.27 | ECH74115_RS21790 | -
UDP-N-acetylglucosamine:undecaprenylphosphate N-acetylglucosamine -1-phosphate transferase | UDP-N-acetyl-alpha-D-glucosamine(2-) + Undecaprenyl phosphate -> UMP + Undecaprenyl diphospho N-acetyl-glucosamine | cytosol | 2.7.8.33 | ECH74115_RS25945 | -
phospho-N-acetylmuramoyl-pentapeptide-transferase (gamma-glutamate) | UDP-N-acetylmuramoyl-L-alanyl-gamma-D-glutamyl-L-lysyl-D-alanyl-D-alanine + Undecaprenyl phosphate -> Undecaprenyl-diphospho-N-acetylmuramoyl-L-alanyl-gamma-D-glutamyl-L-lysyl-D-alanyl-D-alanine + UMP | cytosol | 2.7.8.13 | ECH74115_RS01015 | -
UDP-N-acetylglucosamine-N-acetylmuramyl-(pentapeptide)pyrophosphoryl-undecaprenol N-acetylglucosamine transferase | Undecaprenyl-diphospho-N-acetylmuramoyl-L-alanyl-gamma-D-glutamyl-L-lysyl-D-alanyl-D-alanine + UDP-N-acetyl-alpha-D-glucosamine(2-) -> proton + Undecaprenyl-diphospho-N-acetylmuramoyl-(N-acetylglucosamine)-L-alanyl-gamma-D-glutamyl-L-lysyl-D-alanyl-D-alanine + UDP | cytosol | 2.4.1.227 | ECH74115_RS01030 | -
glutamine synthetase (uaaGgla) | ATP + Ammonium + Undecaprenyl-diphospho-N-acetylmuramoyl-(N-acetylglucosamine)-L-alanyl-gamma-D-glutamyl-L-lysyl-D-alanyl-D-alanine -> ADP + proton + hydrogenphosphate + Undecaprenyl-diphospho-N-acetylmuramoyl-(N-acetylglucosamine)-L-alanyl-D-isoglutaminyl-L-lysyl-D-alanyl-D-alanine | cytosol | 6.3.1.2 | ECH74115_RS26400 | -
Undecaprenyl diphosphate synthase | Farnesyl diphosphate + 8 Isopentenyl diphosphate -> 8 Diphosphate + Undecaprenyl diphosphate | cytosol | 2.5.1.31 | ECH74115_RS01445 | -
URFGTT | 2-Octaprenyl-6-methoxy-1,4-benzoquinone + S-Adenosyl-L-methionine -> 2-Octaprenyl-3-methyl-6-methoxy-1,4-benzoquinone + S-Adenosyl-L-homocysteine + proton | cytosol | 2.1.1.- | 444450.8.5147_13.peg | -

Genes: ECH74115_RS25945, ECH74115_RS18460, ECH74115_RS18455, 444450.8.5052_5_4.peg, ECH74115_RS26400, ECH74115_RS27425, ECH74115_RS07710, ECH74115_RS21800, ECH74115_RS01015, ECH74115_RS01330, ECH74115_RS23390, 444450.8.4405_3.peg, ECH74115_RS25975, ECH74115_RS25980, ECH74115_RS01005, ECH74115_RS01030, ECH74115_RS01020, ECH74115_RS01035, ECH74115_RS27020, ECH74115_RS21790, ECH74115_RS01445, 444450.8.5147_13.peg